One subsystem of Path2Models BMID000000140555, a genome-scale metabolic model of Brucella melitensis (strain M5-90): 1 reaction and 4 genes.
The model assigns no subsystems; reactions are grouped by the KEGG pathway of their KEGG reaction, so a group may be only a fragment of its pathway. Arrows are two-way because the pipeline did not curate directions.

reaction | equation | compartment | EC | gene rule | PMID
Acetyl-CoA:carbon-dioxide ligase (ADP-forming) | H(+) + malonyl-CoA(5-) + ADP + phosphate ⇌ acetyl-CoA(4-) + ATP + bicarbonate | intracellular | 6.4.1.2 | BM590_A0914 or BM590_A0915 or BM590_A2015 or BM590_A2091 | -

Genes: BM590_A0914, BM590_A0915, BM590_A2015, BM590_A2091

Subsystem: Aflatoxin biosynthesis